2-Oxocarboxylic acid metabolism - Gordonia alkanivorans
KEGG pathway gav01210
Organism: Gordonia alkanivorans (Prokaryotes > Bacteria > Actinomycetota > Gordonia)
The steps and any description are KEGG's general ones. This genome's genes are matched to them by orthology.
Class: Pathway map

Valine/isoleucine biosynthesis, pyruvate => valine / 2-oxobutanoate => isoleucine (module M00019, complete in this genome):
1. Pyruvate => (S)-2-Acetolactate. (S)-2-Acetolactate + CO2 <=> 2 Pyruvate (R00226, EC 2.2.1.6). Catalysed by acetolactate synthase I/II/III large subunit: C5O27_11330, C5O27_21005; acetolactate synthase I/III small subunit: C5O27_11335.
2. (S)-2-Acetolactate <=> 3-Hydroxy-3-methyl-2-oxobutanoic acid (R05071, EC 1.1.1.86). Catalysed by ketol-acid reductoisomerase: C5O27_11340.
3. 3-Hydroxy-3-methyl-2-oxobutanoic acid => (R)-2,3-Dihydroxy-3-methylbutanoate. (R)-2,3-Dihydroxy-3-methylbutanoate + NADP+ <=> 3-Hydroxy-3-methyl-2-oxobutanoic acid + NADPH + H+ (R04440, EC 1.1.1.86). Catalysed by ketol-acid reductoisomerase: C5O27_11340.
- Alternative to steps 2-3: (S)-2-Acetolactate => (R)-2,3-Dihydroxy-3-methylbutanoate. (R)-2,3-Dihydroxy-3-methylbutanoate + NADP+ <=> (S)-2-Acetolactate + NADPH + H+ (R04439, EC 1.1.1.86). Catalysed by ketol-acid reductoisomerase: C5O27_11340.
4. (R)-2,3-Dihydroxy-3-methylbutanoate => 3-Methyl-2-oxobutanoic acid. (R)-2,3-Dihydroxy-3-methylbutanoate <=> 3-Methyl-2-oxobutanoic acid + H2O (R04441, EC 4.2.1.9). Catalysed by dihydroxy-acid dehydratase: ilvD (C5O27_05035), C5O27_11315.
5. 3-Methyl-2-oxobutanoic acid <=> L-Valine. L-Valine + 2-Oxoglutarate <=> 3-Methyl-2-oxobutanoic acid + L-Glutamate (R01214, EC 2.6.1.42). Catalysed by branched-chain amino acid aminotransferase: C5O27_12200.
6. New starting compound: 2-Oxobutanoate => (S)-2-Aceto-2-hydroxybutanoate. Pyruvate + 2-Oxobutanoate <=> (S)-2-Aceto-2-hydroxybutanoate + CO2 (R08648, EC 2.2.1.6). Catalysed by acetolactate synthase I/II/III large subunit: C5O27_11330, C5O27_21005; acetolactate synthase I/III small subunit: C5O27_11335.
7. (S)-2-Aceto-2-hydroxybutanoate <=> (R)-3-Hydroxy-3-methyl-2-oxopentanoate (R05069, EC 1.1.1.86). Catalysed by ketol-acid reductoisomerase: C5O27_11340.
8. (R)-3-Hydroxy-3-methyl-2-oxopentanoate => (R)-2,3-Dihydroxy-3-methylpentanoate. (R)-2,3-Dihydroxy-3-methylpentanoate + NADP+ <=> (R)-3-Hydroxy-3-methyl-2-oxopentanoate + NADPH + H+ (R05068, EC 1.1.1.86). Catalysed by ketol-acid reductoisomerase: C5O27_11340.
9. (R)-2,3-Dihydroxy-3-methylpentanoate => (S)-3-Methyl-2-oxopentanoic acid. (R)-2,3-Dihydroxy-3-methylpentanoate <=> (S)-3-Methyl-2-oxopentanoic acid + H2O (R05070, EC 4.2.1.9). Catalysed by dihydroxy-acid dehydratase: ilvD, C5O27_11315.
10. (S)-3-Methyl-2-oxopentanoic acid <=> L-Isoleucine. L-Isoleucine + 2-Oxoglutarate <=> (S)-3-Methyl-2-oxopentanoic acid + L-Glutamate (R02199, EC 2.6.1.42). Catalysed by branched-chain amino acid aminotransferase: C5O27_12200.

Citrate cycle, first carbon oxidation, oxaloacetate => 2-oxoglutarate (module M00010, complete in this genome):
1. Oxaloacetate + Acetyl-CoA => Citrate. Citrate + CoA <=> Acetyl-CoA + H2O + Oxaloacetate (R00351, EC 2.3.3.1). Catalysed by citrate synthase: C5O27_21245, C5O27_21300.
2. Citrate => Isocitrate. Citrate <=> cis-Aconitate + H2O (R01325, EC 4.2.1.3). Catalysed by aconitate hydratase: C5O27_05180, acnA (C5O27_14785). Then: Isocitrate <=> cis-Aconitate + H2O (R01900, EC 4.2.1.3). Catalysed by aconitate hydratase: C5O27_05180, acnA. Alternatively: Citrate <=> Isocitrate (R01324, EC 4.2.1.3). Catalysed by aconitate hydratase: C5O27_05180, acnA.
3. Isocitrate => 2-Oxoglutarate. Isocitrate + NADP+ <=> Oxalosuccinate + NADPH + H+ (R01899, EC 1.1.1.42). Catalysed by isocitrate dehydrogenase: C5O27_07485. Then: Oxalosuccinate <=> 2-Oxoglutarate + CO2 (R00268, EC 1.1.1.42). Catalysed by isocitrate dehydrogenase: C5O27_07485. Alternatively: Isocitrate + NADP+ <=> 2-Oxoglutarate + CO2 + NADPH + H+ (R00267, EC 1.1.1.42). Catalysed by isocitrate dehydrogenase: C5O27_07485.

Ornithine biosynthesis, glutamate => ornithine (module M00028, complete in this genome):
1. L-Glutamate => N-Acetyl-L-glutamate. Acetyl-CoA + L-Glutamate <=> CoA + N-Acetyl-L-glutamate (R00259, EC 2.3.1.1). Catalysed by amino-acid N-acetyltransferase: C5O27_13745; glutamate N-acetyltransferase / amino-acid N-acetyltransferase: C5O27_17345; N-acetylglutamate synthase: C5O27_01995.
2. N-Acetyl-L-glutamate => N-Acetyl-L-glutamate 5-phosphate. ATP + N-Acetyl-L-glutamate <=> ADP + N-Acetyl-L-glutamate 5-phosphate (R02649, EC 2.7.2.8). Catalysed by acetylglutamate kinase: argB (C5O27_17340).
3. N-Acetyl-L-glutamate 5-phosphate => N-Acetyl-L-glutamate 5-semialdehyde. N-Acetyl-L-glutamate 5-semialdehyde + Orthophosphate + NADP+ <=> N-Acetyl-L-glutamate 5-phosphate + NADPH + H+ (R03443, EC 1.2.1.38). Catalysed by N-acetyl-gamma-glutamyl-phosphate reductase: C5O27_17350.
4. N-Acetyl-L-glutamate 5-semialdehyde => N-Acetylornithine. N-Acetylornithine + 2-Oxoglutarate <=> N-Acetyl-L-glutamate 5-semialdehyde + L-Glutamate (R02283, EC 2.6.1.11). Catalysed by acetylornithine/N-succinyldiaminopimelate aminotransferase: C5O27_17335.
5. N-Acetylornithine => L-Ornithine. N-Acetylornithine + L-Glutamate <=> L-Ornithine + N-Acetyl-L-glutamate (R02282, EC 2.3.1.35). Catalysed by glutamate N-acetyltransferase / amino-acid N-acetyltransferase: C5O27_17345.

Leucine biosynthesis, 2-oxoisovalerate => 2-oxoisocaproate (module M00432, complete in this genome):
1. 3-Methyl-2-oxobutanoic acid + Acetyl-CoA => alpha-Isopropylmalate. alpha-Isopropylmalate + CoA <=> Acetyl-CoA + 3-Methyl-2-oxobutanoic acid + H2O (R01213, EC 2.3.3.13). Catalysed by 2-isopropylmalate synthase: leuA (C5O27_02835).
2. alpha-Isopropylmalate => (2R,3S)-3-Isopropylmalate. alpha-Isopropylmalate <=> 2-Isopropylmaleate + H2O (R03968, EC 4.2.1.33). Catalysed by 3-isopropylmalate/(R)-2-methylmalate dehydratase large subunit: leuC (C5O27_11405); 3-isopropylmalate/(R)-2-methylmalate dehydratase small subunit: leuD (C5O27_11410). Then: (2R,3S)-3-Isopropylmalate <=> 2-Isopropylmaleate + H2O (R04001, EC 4.2.1.33). Catalysed by 3-isopropylmalate/(R)-2-methylmalate dehydratase large subunit: leuC; 3-isopropylmalate/(R)-2-methylmalate dehydratase small subunit: leuD.
3. (2R,3S)-3-Isopropylmalate => 4-Methyl-2-oxopentanoate. (2R,3S)-3-Isopropylmalate + NAD+ <=> (2S)-2-Isopropyl-3-oxosuccinate + NADH + H+ (R04426, EC 1.1.1.85). Catalysed by 3-isopropylmalate dehydrogenase: C5O27_11355, C5O27_17590. Then: 4-Methyl-2-oxopentanoate + CO2 <=> (2S)-2-Isopropyl-3-oxosuccinate (R01652). Non-enzymatic.

Ectoine biosynthesis, aspartate => ectoine (module M00033, complete in this genome):
1. L-Aspartate => 4-Phospho-L-aspartate. ATP + L-Aspartate <=> ADP + 4-Phospho-L-aspartate (R00480, EC 2.7.2.4). Catalysed by aspartate kinase: C5O27_02795.
2. 4-Phospho-L-aspartate => L-Aspartate 4-semialdehyde. L-Aspartate 4-semialdehyde + Orthophosphate + NADP+ <=> 4-Phospho-L-aspartate + NADPH + H+ (R02291, EC 1.2.1.11). Catalysed by aspartate-semialdehyde dehydrogenase: C5O27_02790.
3. L-Aspartate 4-semialdehyde => L-2,4-Diaminobutanoate. L-Glutamate + L-Aspartate 4-semialdehyde <=> 2-Oxoglutarate + L-2,4-Diaminobutanoate (R06977, EC 2.6.1.76). Catalysed by diaminobutyrate-2-oxoglutarate transaminase: ectB (C5O27_13130).
4. L-2,4-Diaminobutanoate => N(gamma)-Acetyldiaminobutyrate. L-2,4-Diaminobutanoate + Acetyl-CoA <=> N(gamma)-Acetyldiaminobutyrate + CoA (R06978, EC 2.3.1.178). Catalysed by L-2,4-diaminobutyric acid acetyltransferase: ectA (C5O27_13135).
5. N(gamma)-Acetyldiaminobutyrate => Ectoine. N(gamma)-Acetyldiaminobutyrate <=> H2O + Ectoine (R06979, EC 4.2.1.108). Catalysed by L-ectoine synthase: ectC (C5O27_13125).

Isoleucine biosynthesis, pyruvate => 2-oxobutanoate (module M00535, partly present):
1. Pyruvate => (R)-2-Methylmalate. Reaction R07399. No gene is listed for this step.
2. (R)-2-Methylmalate => 2-Methylmaleate. (R)-2-Methylmalate <=> 2-Methylmaleate + H2O (R03896, EC 4.2.1.35). Catalysed by 3-isopropylmalate/(R)-2-methylmalate dehydratase large subunit: leuC; 3-isopropylmalate/(R)-2-methylmalate dehydratase small subunit: leuD.
3. 2-Methylmaleate => D-erythro-3-Methylmalate. 2-Methylmaleate + H2O <=> D-erythro-3-Methylmalate (R03898, EC 4.2.1.35). Catalysed by 3-isopropylmalate/(R)-2-methylmalate dehydratase large subunit: leuC; 3-isopropylmalate/(R)-2-methylmalate dehydratase small subunit: leuD.
4. D-erythro-3-Methylmalate => 2-Oxobutanoate. 2-Oxobutanoate + CO2 + NADH + H+ <=> D-erythro-3-Methylmalate + NAD+ (R00994, EC 1.1.1.85). Catalysed by 3-isopropylmalate dehydrogenase: C5O27_11355, C5O27_17590.

Further reactions:
- 2-Oxoglutarate <=> L-Glutamate. L-Alanine + 2-Oxoglutarate <=> Pyruvate + L-Glutamate (R00258, EC 2.6.1.2). Catalysed by alanine-synthesizing transaminase: C5O27_06780.
- 2-Oxoglutarate => Succinyl-CoA. 2-Oxoglutarate + CoA + NAD+ <=> Succinyl-CoA + CO2 + NADH + H+ (R08549, EC 1.2.1.105). Catalysed by dihydrolipoyl dehydrogenase: lpdA (C5O27_01575); multifunctional 2-oxoglutarate metabolism enzyme: kgd (C5O27_18525).
- 2-Oxoadipate => Glutaryl-CoA. 2-Oxoadipate + CoA + NAD+ <=> Glutaryl-CoA + CO2 + NADH + H+ (R01933, EC 1.2.1.-). Catalysed by dihydrolipoyl dehydrogenase: lpdA.
- 2-Oxoadipate <=> L-2-Aminoadipate. L-2-Aminoadipate + 2-Oxoglutarate <=> 2-Oxoadipate + L-Glutamate (R01939, EC 2.6.1.39). Catalysed by 2-aminoadipate transaminase: C5O27_07685.
- Pyruvate => Acetyl-CoA. Pyruvate + CoA + NAD+ <=> Acetyl-CoA + CO2 + NADH + H+ (R00209, EC 1.2.1.104). Catalysed by pyruvate dehydrogenase E1 component: C5O27_00260, aceE (C5O27_12005); dihydrolipoyl dehydrogenase: lpdA; pyruvate dehydrogenase E2 component (dihydrolipoyllysine-residue acetyltransferase): sucB (C5O27_12185).
- 3-Methyl-2-oxobutanoic acid => 2-Methylpropanoyl-CoA. 3-Methyl-2-oxobutanoic acid + CoA + NAD+ <=> 2-Methylpropanoyl-CoA + CO2 + NADH + H+ (R01210, EC 1.2.1.25). Catalysed by dihydrolipoyl dehydrogenase: lpdA.
- 2-Oxobutanoate <=> (S)-2-Aminobutanoate. (S)-2-Aminobutanoate + 2-Oxoglutarate <=> 2-Oxobutanoate + L-Glutamate (R10991, EC 2.6.1.42). Catalysed by branched-chain amino acid aminotransferase: C5O27_12200.
- (S)-3-Methyl-2-oxopentanoic acid => (S)-2-Methylbutanoyl-CoA. (S)-3-Methyl-2-oxopentanoic acid + CoA + NAD+ <=> (S)-2-Methylbutanoyl-CoA + CO2 + NADH + H+ (R03171, EC 1.2.1.25). Catalysed by dihydrolipoyl dehydrogenase: lpdA.
- alpha-Isopropylmalate => (2R,3S)-3-Isopropylmalate. (2R,3S)-3-Isopropylmalate <=> alpha-Isopropylmalate (R10170, EC 4.2.1.33). Catalysed by 3-isopropylmalate/(R)-2-methylmalate dehydratase large subunit: leuC; 3-isopropylmalate/(R)-2-methylmalate dehydratase small subunit: leuD.
- (2R,3S)-3-Isopropylmalate => 4-Methyl-2-oxopentanoate. (2R,3S)-3-Isopropylmalate + NAD+ <=> 4-Methyl-2-oxopentanoate + CO2 + NADH + H+ (R10052, EC 1.1.1.85). Catalysed by 3-isopropylmalate dehydrogenase: C5O27_11355, C5O27_17590.
- 4-Methyl-2-oxopentanoate <=> L-Leucine. L-Leucine + 2-Oxoglutarate <=> 4-Methyl-2-oxopentanoate + L-Glutamate (R01090, EC 2.6.1.42). Catalysed by branched-chain amino acid aminotransferase: C5O27_12200.
- 4-Methyl-2-oxopentanoate => 3-Methylbutanoyl-CoA. 4-Methyl-2-oxopentanoate + CoA + NAD+ <=> 3-Methylbutanoyl-CoA + CO2 + NADH + H+ (R01651, EC 1.2.1.25). Catalysed by dihydrolipoyl dehydrogenase: lpdA.
- L-Alanine <=> Pyruvate. L-Alanine + Glyoxylate <=> Pyruvate + Glycine (R00369, EC 2.6.1.-). Catalysed by 2-aminoadipate transaminase: C5O27_07685.
- 2-(2'-Methylthio)ethylmalic acid <=> 3-(2'-Methylthio)ethylmalic acid (R08620, EC 4.2.1.170). Catalysed by 3-isopropylmalate/(R)-2-methylmalate dehydratase large subunit: leuC.
- Links 2-Oxo-5-methylthiopentanoic acid and Homomethionine. 2-Oxo-5-methylthiopentanoic acid + L-Amino acid <=> Homomethionine + 2-Oxo acid (R08622, EC 2.6.1.-). Catalysed by branched-chain amino acid aminotransferase: C5O27_12200.
- 2-(3'-Methylthio)propylmalic acid <=> 3-(3'-Methylthio)propylmalic acid (R08624, EC 4.2.1.170). Catalysed by 3-isopropylmalate/(R)-2-methylmalate dehydratase large subunit: leuC.
- Links 2-Oxo-6-methylthiohexanoic acid and Dihomomethionine. 2-Oxo-6-methylthiohexanoic acid + L-Amino acid <=> Dihomomethionine + 2-Oxo acid (R08626, EC 2.6.1.-). Catalysed by branched-chain amino acid aminotransferase: C5O27_12200.
- 2-(4'-Methylthio)butylmalic acid <=> 3-(4'-Methylthio)butylmalic acid (R08628, EC 4.2.1.170). Catalysed by 3-isopropylmalate/(R)-2-methylmalate dehydratase large subunit: leuC.
- 2-(5'-Methylthio)pentylmalic acid <=> 3-(5'-Methylthio)pentylmalic acid (R08634, EC 4.2.1.170). Catalysed by 3-isopropylmalate/(R)-2-methylmalate dehydratase large subunit: leuC.
- 2-(6'-Methylthio)hexylmalic acid <=> 3-(6'-Methylthio)hexylmalic acid (R08641, EC 4.2.1.170). Catalysed by 3-isopropylmalate/(R)-2-methylmalate dehydratase large subunit: leuC.
- 2-(7'-Methylthio)heptylmalic acid <=> 3-(7'-Methylthio)heptylmalic acid (R08645, EC 4.2.1.170). Catalysed by 3-isopropylmalate/(R)-2-methylmalate dehydratase large subunit: leuC.

Modules complete in this genome:
- Valine/isoleucine biosynthesis, pyruvate => valine / 2-oxobutanoate => isoleucine (M00019)
- Ornithine biosynthesis, glutamate => ornithine (M00028)
- Ectoine biosynthesis, aspartate => ectoine (M00033)
- Citrate cycle, first carbon oxidation, oxaloacetate => 2-oxoglutarate (M00010)
- Citrate cycle, second carbon oxidation, 2-oxoglutarate => oxaloacetate (M00011)
- Leucine biosynthesis, 2-oxoisovalerate => 2-oxoisocaproate (M00432)
- Pyruvate oxidation, pyruvate => acetyl-CoA (M00307)
